One subsystem of SRR9275549.asm1 (Gibbons-Lab/2021_microbiome_course_data), a genome-scale metabolic model of an organism or community that the file does not name: 138 reactions and 87 genes.
The model file names no subsystems; reactions are grouped by the subsystem or pathway that their identifiers have in BiGG, VMH, KEGG or MetaCyc, so a group may be only a fragment of its pathway.

1. 2 Phosphoglycolate transport inout via proton symport
   2-Phosphoglycolate [extracellular space] + H+ [extracellular space] ⇌ 2-Phosphoglycolate [cytosol] + H+ [cytosol]

2. 3  AMP transport inout via proton symport
   3 AMP [extracellular space] + H+ [extracellular space] → 3 AMP [cytosol] + H+ [cytosol]

3. 3  CMP transport in via proton symport
   3 CMP [extracellular space] + H+ [extracellular space] → 3 CMP [cytosol] + H+ [cytosol]

4. 3 methylbutanoic acid transport H symport
   3 methylbutanoic acid [cytosol] + H+ [cytosol] ⇌ 3 methylbutanoic acid [extracellular space] + H+ [extracellular space]

5. 3  UMP transport in via proton symport
   3 UMP [extracellular space] + H+ [extracellular space] → 3 UMP [cytosol] + H+ [cytosol]

6. MNXR68734
   4-Hydroxy-benzyl alcohol [extracellular space] ⇌ 4-Hydroxy-benzyl alcohol [cytosol]

7. Trans-4-Hydroxy-L-proline transport (transport mechanism unknown - evidence from biolog data)
   Trans 4 Hydroxy L proline [extracellular space] ⇌ Trans 4 Hydroxy L proline [cytosol]

8. 5-Dehydro-D-gluconate transport (transport mechanism unknown - evidence from biolog data)
   5-Dehydro-D-gluconate [extracellular space] ⇌ 5-Dehydro-D-gluconate [cytosol]

9. L-alanine transport via ABC system
   L-Alanine [extracellular space] + ATP [cytosol] + H2O [cytosol] → ADP [cytosol] + L-Alanine [cytosol] + H+ [cytosol] + Phosphate [cytosol]
   Genes: k141_0_19 or k141_106_145 or k141_177_21 or k141_62_8

10. L-arabinose transport via proton symport
   L-Arabinose [extracellular space] + H+ [extracellular space] → L-Arabinose [cytosol] + H+ [cytosol]
   Genes: k141_23_47 or k141_25_86

11. L asparagine reversible transport via proton symport
   L-Asparagine [extracellular space] + H+ [extracellular space] → L-Asparagine [cytosol] + H+ [cytosol]
   Genes: k141_87_61

12. Arsenate transporter
   Arsenate [cytosol] → Arsenate [extracellular space]

13. L-aspartate transport via ABC system, EC 3.6.3.21
   L-Aspartate [extracellular space] + ATP [cytosol] + H2O [cytosol] → ADP [cytosol] + L-Aspartate [cytosol] + H+ [cytosol] + Phosphate [cytosol]
   Genes: k141_0_19 or k141_106_145 or k141_177_21 or k141_49_79

14. L aspartate reversible transport via proton symport
   L-Aspartate [extracellular space] + H+ [extracellular space] → L-Aspartate [cytosol] + H+ [cytosol]
   Genes: k141_87_61

15. Biotin ABC transporter
   ATP [cytosol] + Biotin [extracellular space] + H2O [cytosol] → ADP [cytosol] + Biotin [cytosol] + H+ [cytosol] + Phosphate [cytosol]
   Genes: k141_80_95 and k141_88_206

16. Calcium efflux  via ABC system, EC 3.6.3.8
   ATP [cytosol] + Calcium [cytosol] + H2O [cytosol] → ADP [cytosol] + Calcium [extracellular space] + H+ [cytosol] + Phosphate [cytosol]
   Genes: k141_58_120

17. Cadmium transport out via ABC system, EC 3.6.3.3, 3.6.3.46
   ATP [cytosol] + Cadmium [cytosol] + H2O [cytosol] → ADP [cytosol] + Cadmium [extracellular space] + H+ [cytosol] + Phosphate [cytosol]
   Genes: k141_11_20 or k141_38_71

18. Choline sulfate transport in via ABC system
   ATP [cytosol] + Choline sulfate [extracellular space] + H2O [cytosol] → ADP [cytosol] + Choline sulfate [cytosol] + H+ [cytosol] + Phosphate [cytosol]
   Genes: k141_24_42

19. L-carnitine transport via ABC system
   ATP [cytosol] + L-Carnitine [extracellular space] + H2O [cytosol] → ADP [cytosol] + L-Carnitine [cytosol] + H+ [cytosol] + Phosphate [cytosol]
   Genes: k141_24_42

20. Chromate transport out via proton antiport
   Chromate [cytosol] + H+ [extracellular space] → Chromate [extracellular space] + H+ [cytosol]
   Genes: k141_114_73

21. L-cysteine transport via ABC system, EC 3.6.3.21
   ATP [cytosol] + L-Cysteine [extracellular space] + H2O [cytosol] → ADP [cytosol] + L-Cysteine [cytosol] + H+ [cytosol] + Phosphate [cytosol]
   Genes: k141_0_19 or k141_106_145 or k141_177_21 or k141_49_79

22. Major Facilitator(MFS) TCDB:2.A.1.14.6
   Chloride [extracellular space] ⇌ Chloride [cytosol]
   Genes: k141_25_75

23. D-alanine transport via proton symport
   D-Alanine [extracellular space] + H+ [extracellular space] → D-Alanine [cytosol] + H+ [cytosol]
   Genes: k141_0_71

24. Dodecanoate transport via proton symport
   Dodecanoate (n-C12:0) [periplasm] + H+ [periplasm] → Dodecanoate (n-C12:0) [cytosol] + H+ [cytosol]

25. 5-Deoxy-D-ribose transport by diffusion
   5'-deoxyribose [cytosol] → 5'-deoxyribose [extracellular space]

26. D-serine transport via proton symport
   H+ [extracellular space] + D-Serine [extracellular space] → H+ [cytosol] + D-Serine [cytosol]
   Genes: k141_0_71

27. 1-deoxy-d-xyluose transport
   1-deoxy-D-xylulose [extracellular space] ⇌ 1-deoxy-D-xylulose [periplasm]

28. Iron (II) transport via ABC system
   ATP [cytosol] + Fe2+ [extracellular space] + H2O [cytosol] → ADP [cytosol] + Fe2+ [cytosol] + H+ [cytosol] + Phosphate [cytosol]
   Genes: k141_126_71 or k141_152_24

29. Iron (III) transport via ABC system, EC 3.6.3.30
   ATP [cytosol] + Iron (Fe3+) [extracellular space] + H2O [cytosol] → ADP [cytosol] + Iron (Fe3+) [cytosol] + H+ [cytosol] + Phosphate [cytosol]
   Genes: k141_0_40 or k141_0_41 or k141_104_219 or k141_152_24 or k141_81_13 or (k141_0_41 and k141_152_24)

30. Iron  III  dicitrate transport via ABC system
   ATP [cytosol] + 2 Citrate [extracellular space] + Iron (Fe3+) [extracellular space] + H2O [cytosol] → ADP [cytosol] + 2 Citrate [cytosol] + Iron (Fe3+) [cytosol] + H+ [cytosol] + Phosphate [cytosol]
   Genes: k141_0_40 or k141_126_19 or k141_174_93 or k141_87_2 or (k141_0_40 and k141_152_25) or (k141_126_19 and k141_152_25) or (k141_152_25 and k141_97_4)

31. D-fructose transport in via proton symport (periplasm)
   D-Fructose [periplasm] + H+ [periplasm] → D-Fructose [cytosol] + H+ [cytosol]
   Genes: k141_23_47

32. Galactarate transport in via proton symport
   D Galactarate [extracellular space] + H+ [extracellular space] → D Galactarate [cytosol] + H+ [cytosol]
   Genes: k141_48_203

33. Galactomannan transport via ABC system
   ATP [cytosol] + Galactomannan(n=4 repeat units mannose, alpha-1,4 man) [extracellular space] + H2O [cytosol] → ADP [cytosol] + Galactomannan(n=4 repeat units mannose, alpha-1,4 man) [cytosol] + H+ [cytosol] + Phosphate [cytosol]
   Genes: k141_62_6

34. Galactomannan transport via ABC system
   ATP [cytosol] + Galactomannan(n=6 repeat units mannose, alpha-1,4 man) [extracellular space] + H2O [cytosol] → ADP [cytosol] + Galactomannan(n=6 repeat units mannose, alpha-1,4 man) [cytosol] + H+ [cytosol] + Phosphate [cytosol]
   Genes: k141_62_6

35. Galactitol transport via PEP:Pyr PTS
   Galactitol [extracellular space] + Phosphoenolpyruvate [cytosol] → Galactitol 1-phosphate [cytosol] + Pyruvate [cytosol]
   Genes: k141_48_201

36. D-galacturonate transport via proton symport, reversible
   D-Galacturonate [extracellular space] + H+ [extracellular space] → D-Galacturonate [cytosol] + H+ [cytosol]
   Genes: k141_48_203

37. D galactose transport in via proton symport
   D-Galactose [extracellular space] + H+ [extracellular space] → D-Galactose [cytosol] + H+ [cytosol]
   Genes: k141_176_22 or k141_23_47

38. Glucomannan transport via ABC system
   ATP [cytosol] + Glucomannan (n=4 repeat units, glc beta-1,4 man) [extracellular space] + H2O [cytosol] → ADP [cytosol] + Glucomannan (n=4 repeat units, glc beta-1,4 man) [cytosol] + H+ [cytosol] + Phosphate [cytosol]
   Genes: k141_62_6

39. Glucomannan transport via ABC system
   ATP [cytosol] + Glucomannan (n=6 repeat units, glc beta-1,4 man) [extracellular space] + H2O [cytosol] → ADP [cytosol] + Glucomannan (n=6 repeat units, glc beta-1,4 man) [cytosol] + H+ [cytosol] + Phosphate [cytosol]
   Genes: k141_62_6

40. D-glucuronate transport via proton symport, reversible
   D-Glucuronate [extracellular space] + H+ [extracellular space] → D-Glucuronate [cytosol] + H+ [cytosol]
   Genes: k141_48_203

41. L-glutamine transport via ABC system, EC 3.6.3.21
   ATP [cytosol] + L-Glutamine [extracellular space] + H2O [cytosol] → ADP [cytosol] + L-Glutamine [cytosol] + H+ [cytosol] + Phosphate [cytosol]
   Genes: k141_0_19 or k141_106_145 or k141_177_21 or k141_49_79 or k141_70_10

42. Glucan transport via ATP transporter
   ATP [cytosol] + Beta-1,3/1,4-glucan (Barley, n=6, Glc beta1->3,4 Glc) [extracellular space] + H2O [cytosol] → ADP [cytosol] + Beta-1,3/1,4-glucan (Barley, n=6, Glc beta1->3,4 Glc) [cytosol] + H+ [cytosol] + Phosphate [cytosol]

43. Glucan transport via ATP transporter
   ATP [cytosol] + Beta-1,3/1,4-glucan (Barley, n=4, Glc beta1->3,4 Glc) [extracellular space] + H2O [cytosol] → ADP [cytosol] + Beta-1,3/1,4-glucan (Barley, n=4, Glc beta1->3,4 Glc) [cytosol] + H+ [cytosol] + Phosphate [cytosol]

44. L-glutamate transport via ABC system, EC 3.6.3.21
   ATP [cytosol] + L-Glutamate [extracellular space] + H2O [cytosol] → ADP [cytosol] + L-Glutamate [cytosol] + H+ [cytosol] + Phosphate [cytosol]
   Genes: k141_0_19 or k141_106_145 or k141_133_22 or k141_177_21 or k141_49_79

45. Glycine betaine transport via ABC system
   ATP [cytosol] + Glycine betaine [extracellular space] + H2O [cytosol] → ADP [cytosol] + Glycine betaine [cytosol] + H+ [cytosol] + Phosphate [cytosol]
   Genes: k141_24_42 or (k141_24_42 and k141_24_43) or (k141_155_12 and k141_24_42 and k141_24_43) or (k141_24_42 and k141_24_43 and k141_24_44)

46. Glycine transport via ABC system
   ATP [cytosol] + Glycine [periplasm] + H2O [cytosol] → ADP [cytosol] + Glycine [cytosol] + H+ [cytosol] + Phosphate [cytosol]
   Genes: k141_62_6 or k141_62_8

47. Glutathione transport
   ATP [cytosol] + Reduced glutathione [extracellular space] + H2O [cytosol] → ADP [cytosol] + Reduced glutathione [cytosol] + H+ [cytosol] + Phosphate [cytosol]
   Genes: k141_49_79

48. H2s transport (diffusion)
   Hydrogen sulfide [cytosol] ⇌ Hydrogen sulfide [extracellular space]
   Genes: none (spontaneous)

49. Heme transport via ABC system, EC 3.6.3.41
   ATP [cytosol] + H2O [cytosol] + Protoheme [extracellular space] → ADP [cytosol] + H+ [cytosol] + Protoheme [cytosol] + Phosphate [cytosol]
   Genes: k141_104_276

50. Hexanesulfonate transport via ABC system
   ATP [cytosol] + H2O [cytosol] + Hexanesulfonate [extracellular space] → ADP [cytosol] + H+ [cytosol] + Hexanesulfonate [cytosol] + Phosphate [cytosol]
   Genes: k141_87_22

51. L-histidine transport via ABC system, EC 3.6.3.21
   ATP [cytosol] + H2O [cytosol] + L-Histidine [extracellular space] → ADP [cytosol] + H+ [cytosol] + L-Histidine [cytosol] + Phosphate [cytosol]
   Genes: k141_0_19 or k141_106_145 or k141_177_21 or k141_62_6

52. Hydroxymethl pyrimidine phosphate ABC transport
   4-Amino-5-hydroxymethyl-2-methylpyrimidine [extracellular space] + ATP [cytosol] + H2O [cytosol] → 4-Amino-5-hydroxymethyl-2-methylpyrimidine [cytosol] + ADP [cytosol] + H+ [cytosol] + Phosphate [cytosol]
   Genes: k141_114_76 or k141_126_19

53. Ydroxyphenylacetate transport in via proton symporter
   4-Hydroxyphenylacetate [extracellular space] + H+ [extracellular space] → 4-Hydroxyphenylacetate [cytosol] + H+ [cytosol]

54. L-isoleucine transport via ABC system
   ATP [cytosol] + H2O [cytosol] + L-Isoleucine [extracellular space] → ADP [cytosol] + H+ [cytosol] + L-Isoleucine [cytosol] + Phosphate [cytosol]
   Genes: k141_0_19 or k141_106_145 or k141_177_21 or k141_62_8

55. Myo-Inositol transport (transport mechanism unknown - evidence from biolog data)
   Myo-Inositol [extracellular space] ⇌ Myo-Inositol [cytosol]

56. Inositol transport in via proton symport
   H+ [extracellular space] + Myo-Inositol [extracellular space] → H+ [cytosol] + Myo-Inositol [cytosol]
   Genes: k141_23_47

57. Cysteate transport via ABC system
   L-Cysteate [extracellular space] + ATP [cytosol] + H2O [cytosol] → L-Cysteate [cytosol] + ADP [cytosol] + H+ [cytosol] + Phosphate [cytosol]
   Genes: k141_87_22

58. L-leucine transport via ABC system
   ATP [cytosol] + H2O [cytosol] + L-Leucine [extracellular space] → ADP [cytosol] + H+ [cytosol] + L-Leucine [cytosol] + Phosphate [cytosol]
   Genes: k141_0_19 or k141_106_145 or k141_177_21 or k141_62_8

59. L leucine reversible transport via proton symport
   H+ [extracellular space] + L-Leucine [extracellular space] → H+ [cytosol] + L-Leucine [cytosol]
   Genes: k141_48_143

60. Laminoribiose transport via ABC-transporter
   ATP [cytosol] + H2O [cytosol] + Laminaribiose [extracellular space] → ADP [cytosol] + H+ [cytosol] + Laminaribiose [cytosol] + Phosphate [cytosol]

61. MALTHPabc
   ATP [cytosol] + H2O [cytosol] + Maltoheptaose [extracellular space] → ADP [cytosol] + H+ [cytosol] + Maltoheptaose [cytosol] + Phosphate [cytosol]

62. D-Malate transport (transport mechanism unknown - evidence from biolog data)
   D-Malate [extracellular space] ⇌ D-Malate [cytosol]

63. L malate reversible transport via proton symport
   H+ [extracellular space] + L-Malate [extracellular space] → H+ [cytosol] + L-Malate [cytosol]
   Genes: k141_87_61

64. Mannotetraose transport via ABC transporter
   ATP [cytosol] + H2O [cytosol] + Mannotetraose [extracellular space] → ADP [cytosol] + H+ [cytosol] + Mannotetraose [cytosol] + Phosphate [cytosol]

65. L methionine R oxide transport via ABC system
   ATP [cytosol] + H2O [cytosol] + L methionine R oxide [extracellular space] → ADP [cytosol] + H+ [cytosol] + L methionine R oxide [cytosol] + Phosphate [cytosol]
   Genes: k141_24_42 or k141_64_42

66. L methionine S oxide transport via ABC system
   ATP [cytosol] + H2O [cytosol] + L Methionine S oxide [extracellular space] → ADP [cytosol] + H+ [cytosol] + L Methionine S oxide [cytosol] + Phosphate [cytosol]
   Genes: k141_24_42 or k141_64_42

67. L-methionine transport via ABC system
   ATP [cytosol] + H2O [cytosol] + L-Methionine [extracellular space] → ADP [cytosol] + H+ [cytosol] + L-Methionine [cytosol] + Phosphate [cytosol]
   Genes: k141_0_19 or k141_102_5 or k141_106_145 or k141_177_21 or k141_24_42 or k141_64_42

68. Methanesulfonate transport via ABC system
   ATP [cytosol] + H2O [cytosol] + Methanesulfonate [extracellular space] → ADP [cytosol] + H+ [cytosol] + Methanesulfonate [cytosol] + Phosphate [cytosol]
   Genes: k141_87_22

69. NADH: quinone oxidoreductas, NQR-type
   4 H+ [cytosol] + Sodium [cytosol] + NADH [cytosol] + Ubiquinone-8 [cytosol] → 3 H+ [periplasm] + Sodium [periplasm] + NAD+ [cytosol] + Ubiquinol-8 [cytosol]
   Genes: k141_24_10 and k141_24_11 and k141_24_7 and k141_24_9

70. Potassium/sodium symport system (periplasm)
   Potassium [periplasm] + Sodium [periplasm] → Potassium [cytosol] + Sodium [cytosol]
   Genes: k141_88_176

71. Potassium transport via uniport (facilitated diffusion)
   Potassium [extracellular space] ⇌ Potassium [cytosol]
   Genes: k141_79_37

72. NAKtr
   Potassium [cytosol] + Sodium [extracellular space] → Potassium [extracellular space] + Sodium [cytosol]
   Genes: k141_89_11

73. Potassium ABC transporter, EC 3.6.3.10, 3.6.3.12
   ATP [cytosol] + H2O [cytosol] + Potassium [extracellular space] → ADP [cytosol] + H+ [cytosol] + Potassium [cytosol] + Phosphate [cytosol]
   Genes: k141_24_38 or k141_24_39 or k141_62_30 or (k141_24_38 and k141_24_39) or (k141_24_37 and k141_24_38 and k141_24_39)

74. Sodium proton antiporter (H:NA is 2)
   2 H+ [extracellular space] + Sodium [cytosol] → 2 H+ [cytosol] + Sodium [extracellular space]
   Genes: k141_48_245 or k141_49_90 or (k141_113_24 and k141_49_90) or (k141_48_245 and k141_48_246)

75. Ammonia ireversible transport (periplasm)
   H+ [periplasm] + Ammonium [periplasm] → H+ [cytosol] + Ammonium [cytosol]
   Genes: k141_155_166

76. Octadecenoate transport via proton symport
   H+ [periplasm] + Octadecenoate (n-C18:1) [periplasm] → H+ [cytosol] + Octadecenoate (n-C18:1) [cytosol]

77. PIMEtr
   Pimelate [extracellular space] → Pimelate [cytosol]

78. Phosphate transport via ABC system, EC 3.6.3.27
   ATP [cytosol] + H2O [cytosol] + Phosphate [extracellular space] → ADP [cytosol] + H+ [cytosol] + 2 Phosphate [cytosol]
   Genes: k141_155_102 or k141_155_103 or k141_155_104 or k141_174_91 or (k141_155_102 and k141_155_103) or (k141_155_102 and k141_155_104) or (k141_155_102 and k141_155_103 and k141_155_104) or (k141_155_102 and k141_155_104 and k141_155_105) or (k141_155_102 and k141_155_103 and k141_155_104 and k141_155_105)

79. Phosphate transport in/out via three Na+ symporter
   3 Sodium [extracellular space] + Phosphate [extracellular space] → 3 Sodium [cytosol] + Phosphate [cytosol]
   Genes: k141_74_7

80. Inorganic diphosphatase (sodium translocation)
   H2O [cytosol] + Sodium [cytosol] + Diphosphate [cytosol] → H+ [cytosol] + Sodium [extracellular space] + 2 Phosphate [cytosol]
   Genes: k141_106_90

81. Diphosphate transport in via ABC system
   ATP [cytosol] + H2O [cytosol] + Diphosphate [extracellular space] → ADP [cytosol] + H+ [cytosol] + Phosphate [cytosol] + Diphosphate [cytosol]
   Genes: k141_155_102 and k141_155_104 and k141_155_105

82. Diphosphate transporter,
   H+ [extracellular space] + Diphosphate [extracellular space] → H+ [cytosol] + Diphosphate [cytosol]
   Genes: k141_174_91

83. L-proline transport via ABC system
   ATP [cytosol] + H2O [cytosol] + L-Proline [extracellular space] → ADP [cytosol] + H+ [cytosol] + Phosphate [cytosol] + L-Proline [cytosol]
   Genes: k141_0_19 or k141_104_219 or k141_106_145 or k141_177_21 or k141_24_42 or (k141_24_42 and k141_24_43) or (k141_24_42 and k141_24_43 and k141_24_44)

84. Putrescine transport via ABC system, EC 3.6.3.31
   ATP [cytosol] + H2O [cytosol] + Putrescine [extracellular space] → ADP [cytosol] + H+ [cytosol] + Phosphate [cytosol] + Putrescine [cytosol]
   Genes: k141_81_13 or (k141_81_13 and k141_81_14 and k141_81_15) or (k141_81_13 and k141_81_15 and k141_81_16) or (k141_81_13 and k141_81_14 and k141_81_15 and k141_81_16)

85. Agmatine/putrescine antiporter (periplasm)
   Agmatine [periplasm] + Putrescine [cytosol] ⇌ Agmatine [cytosol] + Putrescine [periplasm]

86. Raffinose transport in via proton symport
   H+ [extracellular space] + Raffinose [extracellular space] → H+ [cytosol] + Raffinose [cytosol]

87. Riboflavin transport in via proton symport
   H+ [extracellular space] + Riboflavin C17H20N4O6 [extracellular space] → H+ [cytosol] + Riboflavin C17H20N4O6 [cytosol]
   Genes: k141_80_95 and k141_88_206

88. SALCt
   Salicylate [extracellular space] ⇌ Salicylate [cytosol]

89. L-serine transport via ABC system (periplasm)
   ATP [cytosol] + H2O [cytosol] + L-Serine [periplasm] → ADP [cytosol] + H+ [cytosol] + Phosphate [cytosol] + L-Serine [cytosol]
   Genes: k141_62_8

90. SKMt2
   H+ [extracellular space] + Shikimate [extracellular space] → H+ [cytosol] + Shikimate [cytosol]

91. Siderophore Mediated Iron Acquisition: Staphyloferrin A transport via ABC
   ATP [cytosol] + H2O [cytosol] + Iron bound extracellular staphyloferrin B [extracellular space] → ADP [cytosol] + Fe2+ [cytosol] + H+ [cytosol] + Phosphate [cytosol] + Staphyloferrin B [cytosol]
   Genes: k141_152_24

92. STFRNBt
   Staphyloferrin B [cytosol] → Staphyloferrin B [extracellular space]

93. Siderophore Mediated Iron Acquisition: Staphyloferrin B transport via ABC
   ATP [cytosol] + H2O [cytosol] + Iron bound extracellular staphyloferrin A [extracellular space] → ADP [cytosol] + Fe2+ [cytosol] + H+ [cytosol] + Phosphate [cytosol] + Staphyloferrin A [cytosol]
   Genes: k141_152_24

94. Siderophore Mediated Iron Acquisition: Staphyloferrin A export
   ATP [cytosol] + H2O [cytosol] + Staphyloferrin A [cytosol] → ADP [cytosol] + H+ [cytosol] + Phosphate [cytosol] + Staphyloferrin A [extracellular space]
   Genes: k141_152_24

95. Sulfate transport in via proton symport
   H+ [extracellular space] + Sulfate [extracellular space] → H+ [cytosol] + Sulfate [cytosol]
   Genes: k141_104_256

96. Spermidine transport via ABC system, EC 3.6.3.31
   ATP [cytosol] + H2O [cytosol] + Spermidine [extracellular space] → ADP [cytosol] + H+ [cytosol] + Phosphate [cytosol] + Spermidine [cytosol]
   Genes: k141_81_13 or k141_81_15 or (k141_81_13 and k141_81_14 and k141_81_15) or (k141_81_13 and k141_81_15 and k141_81_16)

97. Sucrose ABC transporter (periplasm)
   ATP [cytosol] + H2O [cytosol] + Sucrose [periplasm] → ADP [cytosol] + H+ [cytosol] + Phosphate [cytosol] + Sucrose [cytosol]
   Genes: k141_24_42

98. Sulfate transport via ABC system, EC 3.6.3.25
   ATP [cytosol] + H2O [cytosol] + Sulfate [extracellular space] → ADP [cytosol] + H+ [cytosol] + Phosphate [cytosol] + Sulfate [cytosol]
   Genes: k141_104_256 or k141_62_6 or k141_70_10

99. Sulfur diffusion
   Sulfur [extracellular space] ⇌ Sulfur [cytosol]
   Genes: none (spontaneous)

100. D-tartrate transport (transport mechanism unknown - evidence from biolog data)
   D-tartrate [extracellular space] ⇌ D-tartrate [cytosol]

101. Taurine transport via ABC system, EC 3.6.3.36
   ATP [cytosol] + H2O [cytosol] + Taurine [extracellular space] → ADP [cytosol] + H+ [cytosol] + Phosphate [cytosol] + Taurine [cytosol]
   Genes: k141_87_22

102. Thiamine transport via ABC system
   ATP [cytosol] + H2O [cytosol] + Thiamin [extracellular space] → ADP [cytosol] + H+ [cytosol] + Phosphate [cytosol] + Thiamin [cytosol]
   Genes: k141_114_76 or k141_126_19

103. Tetradecanoate transport via proton symport
   H+ [periplasm] + Tetradecanoate (n-C14:0) [periplasm] → H+ [cytosol] + Tetradecanoate (n-C14:0) [cytosol]

104. Urate permease
   H+ [extracellular space] + Urate [extracellular space] → H+ [cytosol] + Urate [cytosol]
   Genes: k141_166_69

105. Uracil transport in via proton symport
   H+ [extracellular space] + Uracil [extracellular space] → H+ [cytosol] + Uracil [cytosol]
   Genes: k141_166_69

106. L-valine transport via ABC system
   ATP [cytosol] + H2O [cytosol] + L-Valine [extracellular space] → ADP [cytosol] + H+ [cytosol] + Phosphate [cytosol] + L-Valine [cytosol]
   Genes: k141_0_19 or k141_106_145 or k141_177_21 or k141_62_8

107. L valine reversible transport via proton symport
   H+ [extracellular space] + L-Valine [extracellular space] → H+ [cytosol] + L-Valine [cytosol]
   Genes: k141_48_143

108. Xanthine transport in via proton symport
   H+ [extracellular space] + Xanthine [extracellular space] → H+ [cytosol] + Xanthine [cytosol]
   Genes: k141_166_69

109. Xylotriose ABC transport
   ATP [cytosol] + H2O [cytosol] + Xylotriose [extracellular space] → ADP [cytosol] + H+ [cytosol] + Phosphate [cytosol] + Xylotriose [cytosol]

110. Oligo-xylan ABC transport
   ATP [cytosol] + H2O [cytosol] + Xylan (4 backbone units, 1 glcur side chain) [extracellular space] → ADP [cytosol] + H+ [cytosol] + Phosphate [cytosol] + Xylan (4 backbone units, 1 glcur side chain) [cytosol]

111. Xylobiose ABC transport
   ATP [cytosol] + H2O [cytosol] + Xylobiose [extracellular space] → ADP [cytosol] + H+ [cytosol] + Phosphate [cytosol] + Xylobiose [cytosol]

112. D-xylose transport via ABC system
   ATP [cytosol] + H2O [cytosol] + D-Xylose [extracellular space] → ADP [cytosol] + H+ [cytosol] + Phosphate [cytosol] + D-Xylose [cytosol]
   Genes: k141_24_102

113. D-xylose transport in via proton symport
   H+ [extracellular space] + D-Xylose [extracellular space] → H+ [cytosol] + D-Xylose [cytosol]
   Genes: k141_23_47

114. Zinc transport via ABC system, EC 3.6.3.5
   ATP [cytosol] + H2O [cytosol] + Zinc [extracellular space] → ADP [cytosol] + H+ [cytosol] + Phosphate [cytosol] + Zinc [cytosol]
   Genes: k141_104_219 or k141_11_20 or (k141_104_218 and k141_104_219) or (k141_104_219 and k141_48_113) or (k141_24_88 and k141_48_113)

115. Facilitated diffusion
   Folate [extracellular space] → Folate [cytosol]
   Genes: k141_80_95 and k141_88_206

116. Acetoin transport via ABC system
   R Acetoin [extracellular space] + ATP [cytosol] + H2O [cytosol] → R Acetoin [cytosol] + ADP [cytosol] + H+ [cytosol] + Phosphate [cytosol]
   Genes: k141_106_145 or (k141_133_22 and k141_97_4)

117. Acetoin efflux  via ABC system
   R Acetoin [cytosol] + ATP [cytosol] + H2O [cytosol] → R Acetoin [extracellular space] + ADP [cytosol] + H+ [cytosol] + Phosphate [cytosol]
   Genes: k141_133_22 and k141_97_4

118. Choline transport via ABC system
   ATP [cytosol] + Choline [extracellular space] + H2O [cytosol] → ADP [cytosol] + Choline [cytosol] + H+ [cytosol] + Phosphate [cytosol]
   Genes: k141_24_42 or (k141_155_12 and k141_24_42 and k141_24_43)

119. T00114b
   ATP [cytosol] + Choline [cytosol] + H2O [cytosol] → ADP [cytosol] + Choline [extracellular space] + H+ [cytosol] + Phosphate [cytosol]
   Genes: k141_24_42

120. Cobalt (Co+2) transport via diffusion (extracellular to cytoplasm)
   Co2+ [cytosol] ⇌ Co2+ [extracellular space]
   Genes: k141_104_203 or k141_148_66 or k141_174_86

121. Cobalt transport via ABC system
   ATP [cytosol] + Co2+ [extracellular space] + H2O [cytosol] → ADP [cytosol] + Co2+ [cytosol] + H+ [cytosol] + Phosphate [cytosol]
   Genes: k141_104_276 or k141_140_11 or k141_87_22 or (k141_104_276 and k141_80_95)

122. Copper transport via ABC system, EC 3.6.3.4
   ATP [cytosol] + Copper [extracellular space] + H2O [cytosol] → ADP [cytosol] + Copper [cytosol] + H+ [cytosol] + Phosphate [cytosol]
   Genes: k141_38_71

123. Copper export via ATPase, EC 3.6.3.4
   ATP [cytosol] + Copper [cytosol] + H2O [cytosol] → ADP [cytosol] + Copper [extracellular space] + H+ [cytosol] + Phosphate [cytosol]
   Genes: k141_38_71

124. LACLt2
   L-Lactate [extracellular space] ⇌ L-Lactate [cytosol]
   Genes: k141_174_96

125. Malate HNa lactate antiporter
   2 H+ [extracellular space] + L-Lactate [cytosol] + L-Malate [extracellular space] + Sodium [cytosol] → 2 H+ [cytosol] + L-Lactate [extracellular space] + L-Malate [cytosol] + Sodium [extracellular space]
   Genes: k141_113_24

126. D-methionine transport via ABC system
   ATP [cytosol] + H2O [cytosol] + D-Methionine [extracellular space] → ADP [cytosol] + H+ [cytosol] + D-Methionine [cytosol] + Phosphate [cytosol]
   Genes: k141_102_5 or k141_177_21 or k141_24_42 or k141_64_42 or (k141_24_43 and k141_49_79)

127. Methionine antiporter
   H+ [extracellular space] + D-Methionine [cytosol] → H+ [cytosol] + D-Methionine [extracellular space]
   Genes: k141_38_100

128. Magnesium transport via ABC system, EC 3.6.3.2
   ATP [cytosol] + H2O [cytosol] + Magnesium [extracellular space] → ADP [cytosol] + H+ [cytosol] + Magnesium [cytosol] + Phosphate [cytosol]
   Genes: k141_148_66

129. Magnesium transport in/out via permease (no H+)
   Magnesium [cytosol] ⇌ Magnesium [extracellular space]
   Genes: k141_104_203 or k141_148_66 or k141_174_86 or k141_24_22 or k141_48_81

130. Manganese transport via ABC system, EC 3.6.3.35
   ATP [cytosol] + H2O [cytosol] + Manganese [extracellular space] → ADP [cytosol] + H+ [cytosol] + Manganese [cytosol] + Phosphate [cytosol]
   Genes: k141_104_219 or k141_38_94 or (k141_104_219 and k141_48_113)

131. Mn2t
   2 H+ [extracellular space] + Manganese [cytosol] → 2 H+ [cytosol] + Manganese [extracellular space]
   Genes: k141_87_16

132. Manganese transport in via proton symport
   H+ [extracellular space] + Manganese [extracellular space] → H+ [cytosol] + Manganese [cytosol]
   Genes: k141_87_16

133. Molybdate transport via ABC system, EC 3.6.3.29
   ATP [cytosol] + H2O [cytosol] + Molybdate [extracellular space] → ADP [cytosol] + H+ [cytosol] + Molybdate [cytosol] + Phosphate [cytosol]
   Genes: k141_102_5 and k141_81_15

134. T06232b, EC 3.6.3.29
   ATP [cytosol] + H2O [cytosol] + Molybdate [cytosol] → ADP [cytosol] + H+ [cytosol] + Molybdate [extracellular space] + Phosphate [cytosol]
   Genes: k141_102_5 and k141_81_15

135. Nickel transport via ABC system, EC 3.6.3.24
   ATP [cytosol] + H2O [cytosol] + Nickel [extracellular space] → ADP [cytosol] + H+ [cytosol] + Nickel [cytosol] + Phosphate [cytosol]
   Genes: k141_49_79 or k141_62_27

136. Nickel transport in/out via permease(noH+)
   Nickel [cytosol] ⇌ Nickel [extracellular space]
   Genes: k141_174_86

137. D-ribose transport via ABC system, EC 3.6.3.17
   ATP [cytosol] + H2O [cytosol] + D-Ribose [extracellular space] → ADP [cytosol] + H+ [cytosol] + Phosphate [cytosol] + D-Ribose [cytosol]
   Genes: k141_140_11 or k141_24_102 or (k141_24_102 and k141_62_78)

138. D ribose transport out via ABC system
   ATP [cytosol] + H2O [cytosol] + D-Ribose [cytosol] → ADP [cytosol] + H+ [cytosol] + Phosphate [cytosol] + D-Ribose [extracellular space]
   Genes: k141_140_11

Subsystem: Transport